KBase model GCF_000224105.1: Ubiquinone and other terpenoid-quinone biosynthesis
Organism: Mycoplasma putrefaciens KS1
11 reactions.
The model file names no subsystems; reactions are grouped by the subsystem or pathway that their identifiers have in BiGG, VMH, KEGG or MetaCyc, so a group may be only a fragment of its pathway.

1. rxn03397_c0, EC 2.1.1.201
   S-Adenosyl-L-methionine + 2-Octaprenyl-6-methoxy-1,4-benzoquinone => S-Adenosyl-homocysteine + H+ + 2-Octaprenyl-3-methyl-6-methoxy-1,4-benzoquinone  (cytosol)

2. 2-Octaprenyl-3-methyl-6-methoxy-1,4-benzoquinone ,NADPH2:oxygen oxidoreductase (rxn04139_c0), EC 1.14.13.-
   NADPH + O2 + H+ + 2-Octaprenyl-3-methyl-6-methoxy-1,4-benzoquinone => H2O + NADP + 2-Octaprenyl-3-methyl-5-hydroxy-6-methoxy-1,4-benzoquinone  (cytosol)

3. 3-demethylubiquinone-9 3-o-methyltransferase (rxn11946_c0), EC 2.1.1.64
   S-Adenosyl-L-methionine + 2-Octaprenyl-3-methyl-5-hydroxy-6-methoxy-1,4-benzoquinone => S-Adenosyl-homocysteine + H+ + Ubiquinone-8  (cytosol)

4. (1R,6R)-6-hydroxy-2-succinylcyclohexa-2,4-diene-1-carboxylate hydrolyase (2-succinylbenzoate-forming) (rxn02832_c0), EC 4.2.1.113
   SHCHC => H2O + Succinylbenzoate  (cytosol)

5. O-Succinylbenzoate:CoA ligase (AMP-forming) (rxn02831_c0), EC 6.2.1.26
   ATP + CoA + Succinylbenzoate => PPi + AMP + H+ + Succinylbenzoyl-CoA  (cytosol)

6. O-Succinylbenzoyl-CoA 1,4-dihydroxy-2-naphthoate-lyase (rxn02898_c0), EC 4.1.3.36
   Succinylbenzoyl-CoA => CoA + 1-4-Dihydroxy-2-naphthoate  (cytosol)

7. 4-Coumarate:CoA ligase (AMP-forming) (rxn01182_c0), EC 6.2.1.12
   PPi + AMP + H+ + 4-Coumaroyl-CoA => ATP + CoA + 4-Coumarate  (cytosol)

8. trans-cinnamate,NADPH:oxygen oxidoreductase (4-hydroxylating) (rxn01611_c0), EC 1.14.13.11
   H2O + NADP + 4-Coumarate => NADPH + O2 + H+ + (E)-Cinnamate  (cytosol)

9. S-adenosyl-L-methionine:3-(all-trans-octaprenyl)benzene-1,2-diol 2-O-methyltransferase (rxn03395_c0), EC 2.1.1.222
   S-Adenosyl-L-methionine + 2-Octaprenyl-6-hydroxyphenol => S-Adenosyl-homocysteine + H+ + 2-Octaprenyl-6-methoxyphenol  (cytosol)

10. all-trans-octaprenyl-diphosphate:4-hydroxybenzoate 3-octaprenyltransferase (rxn03893_c0), EC 2.5.1.-, 2.5.1.39
   4-Hydroxybenzoate + Farnesylfarnesylgeraniol => PPi + H+ + 3-Octaprenyl-4-hydroxybenzoate  (cytosol)

11. 3-octaprenyl-4-hydroxybenzoate carboxy-lyase (rxn03393_c0), EC 4.1.1.-
   H+ + 3-Octaprenyl-4-hydroxybenzoate => CO2 + 2-Octaprenylphenol  (cytosol)